Merged_Matrix_Aarash_Sampling (opencobra/cobratoolbox): Reactions with no subsystem (part 112 of 165)
Organism: Escherichia coli str. K-12 substr. MG1655
21493 reactions and 207 genes.

reaction | equation | compartment | EC | gene rule | PMID
tscr_elo_term_TU0-5903 | 339 ATP C10H12N5O13P3 + 382 CTP C9H12N3O14P3 + 355 GTP C10H12N5O14P3 + transcr_elo_TU0-5903_cplx + 318 UTP C9H11N2O15P3 → GreA_mono_inact + GreB_mono_inact + Mfd_mono_inact + NusA_mono_inact + NusG_mono_inact + RpoZ_mono_inact + TU0-5903_DNA_neu + b3870_v2_mRNA + hRNAP_inact + 1394 Diphosphate | several | - | - | -
TU0-5903_DNA_act_bind | TU0-5903_DNA_neu → TU0-5903_DNA_act | several | - | - | -
tscr_ini_TU0-5903 | RNAP_70 + TU0-5903_DNA_act + 4 ATP C10H12N5O13P3 + 5 CTP C9H12N3O14P3 + 4 GTP C10H12N5O14P3 + 3 UTP C9H11N2O15P3 → RpoD_mono_inact + 15 Diphosphate + transcr_ini_TU0-5903_cplx | several | - | - | -
b3870_v2_mRNA_CONV | b3870_v2_mRNA → b3870_mRNA_1 | several | - | - | -
tscr_elo_TU0-5964_ini_rho_dep | GreA_mono + GreB_mono + Mfd_mono + NusA_mono + NusG_mono + Rho_hexa + RpoZ_mono + transcr_ini_TU0-5964_cplx ⇌ transcr_elo_TU0-5964_cplx | several | - | - | -
tscr_elo_term_TU0-5964_rho_dep | 259 ATP C10H12N5O13P3 + 251 CTP C9H12N3O14P3 + 289 GTP C10H12N5O14P3 + 3 H2O + transcr_elo_TU0-5964_cplx + 277 UTP C9H11N2O15P3 → GreA_mono_inact + GreB_mono_inact + Mfd_mono_inact + NusA_mono_inact + NusG_mono_inact + Rho_hexa_inact + RpoZ_mono_inact + TU0-5964_DNA_neu + 3 ADP C10H12N5O10P2 + b0907_v1_mRNA + 3 H+ + hRNAP_inact + 3 Phosphate + 1073 Diphosphate | several | - | - | -
TU0-5964_DNA_act_bind | TU0-5964_DNA_neu → TU0-5964_DNA_act | several | - | - | -
tscr_ini_TU0-5964 | RNAP_70 + TU0-5964_DNA_act + 5 ATP C10H12N5O13P3 + 4 CTP C9H12N3O14P3 + 2 GTP C10H12N5O14P3 + 5 UTP C9H11N2O15P3 → RpoD_mono_inact + 15 Diphosphate + transcr_ini_TU0-5964_cplx | several | - | - | -
b0907_v1_mRNA_CONV | b0907_v1_mRNA → b0907_mRNA_1 | several | - | - | -
tl_ini_b0907_10_rib | b0907_mRNA_1 + 10 fmet_tRNA_met + 10 H2O + 10 rib_30_ini + 10 rib_50 → 10 IF1_inact + 10 IF2-GDP + 10 IF3_inact + 10 H+ + 10 Phosphate + rib_ini_b0907_10 | several | - | - | -
tl_ini_b0907_1_rib | b0907_mRNA_1 + fmet_tRNA_met + H2O + rib_30_ini + rib_50 → IF1_inact + IF2-GDP + IF3_inact + H+ + Phosphate + rib_ini_b0907_1 | several | - | - | -
tl_ini_b0907_21_rib | b0907_mRNA_1 + 21 fmet_tRNA_met + 21 H2O + 21 rib_30_ini + 21 rib_50 → 21 IF1_inact + 21 IF2-GDP + 21 IF3_inact + 21 H+ + 21 Phosphate + rib_ini_b0907_21 | several | - | - | -
tscr_elo_TU0-6223_ini | GreA_mono + GreB_mono + Mfd_mono + NusA_mono + NusG_mono + RpoZ_mono + transcr_ini_TU0-6223_cplx ⇌ transcr_elo_TU0-6223_cplx | several | - | - | -
tscr_elo_term_TU0-6223 | 2348 ATP C10H12N5O13P3 + 2236 CTP C9H12N3O14P3 + 2608 GTP C10H12N5O14P3 + transcr_elo_TU0-6223_cplx + 2049 UTP C9H11N2O15P3 → GreA_mono_inact + GreB_mono_inact + Mfd_mono_inact + NusA_mono_inact + NusG_mono_inact + RpoZ_mono_inact + TU0-6223_DNA_neu + TU0-6223_mRNA + hRNAP_inact + 9241 Diphosphate | several | - | - | -
TU0-6223_DNA_act_bind | TU0-6223_DNA_neu → TU0-6223_DNA_act | several | - | - | -
tscr_ini_TU0-6223 | RNAP_70 + TU0-6223_DNA_act + 2 ATP C10H12N5O13P3 + 4 CTP C9H12N3O14P3 + 9 GTP C10H12N5O14P3 + UTP C9H11N2O15P3 → RpoD_mono_inact + 15 Diphosphate + transcr_ini_TU0-6223_cplx | several | - | - | -
TU0-6223_cleavage_cplx | RNase_III_dim + TU0-6223_mRNA ⇌ TU0-6223_mRNA_cleav_cplx | several | - | - | -
TU0-6223_cleavage | TU0-6223_mRNA_cleav_cplx + 752 H2O → RNase_III_dim_inact + 175 AMP C10H12N5O7P + b3164_v3_mRNA + b3165_v3_mRNA + b3166_v1_mRNA + b3167_v1_mRNA + b3168_v3_mRNA + b3169_v3_mRNA + b3170_v3_mRNA + b3171_v4_RNA_pre + 148 CMP C9H12N3O8P + 193 GMP C10H12N5O8P + 752 H+ + 229 UMP C9H11N2O9P | several | - | - | -
b3164_v3_mRNA_CONV | b3164_v3_mRNA → b3164_mRNA_1 | several | - | - | -
tl_ini_b3164_1_rib | b3164_mRNA_1 + fmet_tRNA_met + H2O + rib_30_ini + rib_50 → IF1_inact + IF2-GDP + IF3_inact + H+ + Phosphate + rib_ini_b3164_1 | several | - | - | -
tl_ini_b3164_21_rib | b3164_mRNA_1 + 21 fmet_tRNA_met + 21 H2O + 21 rib_30_ini + 21 rib_50 → 21 IF1_inact + 21 IF2-GDP + 21 IF3_inact + 21 H+ + 21 Phosphate + rib_ini_b3164_21 | several | - | - | -
tl_ini_b3164_43_rib | b3164_mRNA_1 + 43 fmet_tRNA_met + 43 H2O + 43 rib_30_ini + 43 rib_50 → 43 IF1_inact + 43 IF2-GDP + 43 IF3_inact + 43 H+ + 43 Phosphate + rib_ini_b3164_43 | several | - | - | -
b3165_v3_mRNA_CONV | b3165_v3_mRNA → b3165_mRNA_1 | several | - | - | -
tl_ini_b3165_1_rib | b3165_mRNA_1 + fmet_tRNA_met + H2O + rib_30_ini + rib_50 → IF1_inact + IF2-GDP + IF3_inact + H+ + Phosphate + rib_ini_b3165_1 | several | - | - | -
tl_ini_b3165_2_rib | b3165_mRNA_1 + 2 fmet_tRNA_met + 2 H2O + 2 rib_30_ini + 2 rib_50 → 2 IF1_inact + 2 IF2-GDP + 2 IF3_inact + 2 H+ + 2 Phosphate + rib_ini_b3165_2 | several | - | - | -
tl_ini_b3165_5_rib | b3165_mRNA_1 + 5 fmet_tRNA_met + 5 H2O + 5 rib_30_ini + 5 rib_50 → 5 IF1_inact + 5 IF2-GDP + 5 IF3_inact + 5 H+ + 5 Phosphate + rib_ini_b3165_5 | several | - | - | -
b3166_v1_mRNA_CONV | b3166_v1_mRNA → b3166_mRNA_1 | several | - | - | -
tl_ini_b3166_18_rib | b3166_mRNA_1 + 18 fmet_tRNA_met + 18 H2O + 18 rib_30_ini + 18 rib_50 → 18 IF1_inact + 18 IF2-GDP + 18 IF3_inact + 18 H+ + 18 Phosphate + rib_ini_b3166_18 | several | - | - | -
tl_ini_b3166_1_rib | b3166_mRNA_1 + fmet_tRNA_met + H2O + rib_30_ini + rib_50 → IF1_inact + IF2-GDP + IF3_inact + H+ + Phosphate + rib_ini_b3166_1 | several | - | - | -
tl_ini_b3166_9_rib | b3166_mRNA_1 + 9 fmet_tRNA_met + 9 H2O + 9 rib_30_ini + 9 rib_50 → 9 IF1_inact + 9 IF2-GDP + 9 IF3_inact + 9 H+ + 9 Phosphate + rib_ini_b3166_9 | several | - | - | -
b3167_v1_mRNA_CONV | b3167_v1_mRNA → b3167_mRNA_1 | several | - | - | -
tl_ini_b3167_1_rib | b3167_mRNA_1 + fmet_tRNA_met + H2O + rib_30_ini + rib_50 → IF1_inact + IF2-GDP + IF3_inact + H+ + Phosphate + rib_ini_b3167_1 | several | - | - | -
tl_ini_b3167_3_rib | b3167_mRNA_1 + 3 fmet_tRNA_met + 3 H2O + 3 rib_30_ini + 3 rib_50 → 3 IF1_inact + 3 IF2-GDP + 3 IF3_inact + 3 H+ + 3 Phosphate + rib_ini_b3167_3 | several | - | - | -
tl_ini_b3167_7_rib | b3167_mRNA_1 + 7 fmet_tRNA_met + 7 H2O + 7 rib_30_ini + 7 rib_50 → 7 IF1_inact + 7 IF2-GDP + 7 IF3_inact + 7 H+ + 7 Phosphate + rib_ini_b3167_7 | several | - | - | -
b3168_v3_mRNA_CONV | b3168_v3_mRNA → b3168_mRNA_1 | several | - | - | -
tl_ini_b3168_1_rib | b3168_mRNA_1 + fmet_tRNA_met + H2O + rib_30_ini + rib_50 → IF1_inact + IF2-GDP + IF3_inact + H+ + Phosphate + rib_ini_b3168_1 | several | - | - | -
tl_ini_b3168_26_rib | b3168_mRNA_1 + 26 fmet_tRNA_met + 26 H2O + 26 rib_30_ini + 26 rib_50 → 26 IF1_inact + 26 IF2-GDP + 26 IF3_inact + 26 H+ + 26 Phosphate + rib_ini_b3168_26 | several | - | - | -
tl_ini_b3168_52_rib | b3168_mRNA_1 + 52 fmet_tRNA_met + 52 H2O + 52 rib_30_ini + 52 rib_50 → 52 IF1_inact + 52 IF2-GDP + 52 IF3_inact + 52 H+ + 52 Phosphate + rib_ini_b3168_52 | several | - | - | -
b3169_v3_mRNA_CONV | b3169_v3_mRNA → b3169_mRNA_1 | several | - | - | -
tl_ini_b3169_14_rib | b3169_mRNA_1 + 14 fmet_tRNA_met + 14 H2O + 14 rib_30_ini + 14 rib_50 → 14 IF1_inact + 14 IF2-GDP + 14 IF3_inact + 14 H+ + 14 Phosphate + rib_ini_b3169_14 | several | - | - | -
tl_ini_b3169_1_rib | b3169_mRNA_1 + fmet_tRNA_met + H2O + rib_30_ini + rib_50 → IF1_inact + IF2-GDP + IF3_inact + H+ + Phosphate + rib_ini_b3169_1 | several | - | - | -
tl_ini_b3169_29_rib | b3169_mRNA_1 + 29 fmet_tRNA_met + 29 H2O + 29 rib_30_ini + 29 rib_50 → 29 IF1_inact + 29 IF2-GDP + 29 IF3_inact + 29 H+ + 29 Phosphate + rib_ini_b3169_29 | several | - | - | -
b3170_v3_mRNA_CONV | b3170_v3_mRNA → b3170_mRNA_1 | several | - | - | -
tl_ini_b3170_1_rib | b3170_mRNA_1 + fmet_tRNA_met + H2O + rib_30_ini + rib_50 → IF1_inact + IF2-GDP + IF3_inact + H+ + Phosphate + rib_ini_b3170_1 | several | - | - | -
tl_ini_b3170_4_rib | b3170_mRNA_1 + 4 fmet_tRNA_met + 4 H2O + 4 rib_30_ini + 4 rib_50 → 4 IF1_inact + 4 IF2-GDP + 4 IF3_inact + 4 H+ + 4 Phosphate + rib_ini_b3170_4 | several | - | - | -
tl_ini_b3170_8_rib | b3170_mRNA_1 + 8 fmet_tRNA_met + 8 H2O + 8 rib_30_ini + 8 rib_50 → 8 IF1_inact + 8 IF2-GDP + 8 IF3_inact + 8 H+ + 8 Phosphate + rib_ini_b3170_8 | several | - | - | -
tscr_elo_TU0-6403_ini_rho_dep | GreA_mono + GreB_mono + Mfd_mono + NusA_mono + NusG_mono + Rho_hexa + RpoZ_mono + transcr_ini_TU0-6403_cplx ⇌ transcr_elo_TU0-6403_cplx | several | - | - | -
tscr_elo_term_TU0-6403_rho_dep | 183 ATP C10H12N5O13P3 + 182 CTP C9H12N3O14P3 + 251 GTP C10H12N5O14P3 + 3 H2O + transcr_elo_TU0-6403_cplx + 193 UTP C9H11N2O15P3 → GreA_mono_inact + GreB_mono_inact + Mfd_mono_inact + NusA_mono_inact + NusG_mono_inact + Rho_hexa_inact + RpoZ_mono_inact + TU0-6403_DNA_neu + 3 ADP C10H12N5O10P2 + b0031_mRNA + 3 H+ + hRNAP_inact + 3 Phosphate + 806 Diphosphate | several | - | - | -
TU0-6403_DNA_act_bind | TU0-6403_DNA_neu → TU0-6403_DNA_act | several | - | - | -
tscr_ini_TU0-6403 | RNAP_70 + TU0-6403_DNA_act + 7 ATP C10H12N5O13P3 + 3 CTP C9H12N3O14P3 + 3 GTP C10H12N5O14P3 + 3 UTP C9H11N2O15P3 → RpoD_mono_inact + 15 Diphosphate + transcr_ini_TU0-6403_cplx | several | - | - | -
b0031_mRNA_CONV | b0031_mRNA → b0031_mRNA_1 | several | - | - | -
tscr_elo_TU0-6405_ini | GreA_mono + GreB_mono + Mfd_mono + NusA_mono + NusG_mono + RpoZ_mono + transcr_ini_TU0-6405_cplx ⇌ transcr_elo_TU0-6405_cplx | several | - | - | -
tscr_elo_term_TU0-6405 | 699 ATP C10H12N5O13P3 + 758 CTP C9H12N3O14P3 + 797 GTP C10H12N5O14P3 + transcr_elo_TU0-6405_cplx + 586 UTP C9H11N2O15P3 → GreA_mono_inact + GreB_mono_inact + Mfd_mono_inact + NusA_mono_inact + NusG_mono_inact + RpoZ_mono_inact + TU0-6405_DNA_neu + b4258_v1_mRNA + hRNAP_inact + 2840 Diphosphate | several | - | - | -
TU0-6405_DNA_act_bind | TU0-6405_DNA_neu → TU0-6405_DNA_act | several | - | - | -
tscr_ini_TU0-6405 | RNAP_70 + TU0-6405_DNA_act + 9 ATP C10H12N5O13P3 + CTP C9H12N3O14P3 + 3 GTP C10H12N5O14P3 + 3 UTP C9H11N2O15P3 → RpoD_mono_inact + 15 Diphosphate + transcr_ini_TU0-6405_cplx | several | - | - | -
b4258_v1_mRNA_CONV | b4258_v1_mRNA → b4258_mRNA_1 | several | - | - | -
tscr_elo_TU0-6407_ini_rho_dep | GreA_mono + GreB_mono + Mfd_mono + NusA_mono + NusG_mono + Rho_hexa + RpoZ_mono + transcr_ini_TU0-6407_cplx ⇌ transcr_elo_TU0-6407_cplx | several | - | - | -
tscr_elo_term_TU0-6407_rho_dep | 150 ATP C10H12N5O13P3 + 173 CTP C9H12N3O14P3 + 212 GTP C10H12N5O14P3 + 3 H2O + transcr_elo_TU0-6407_cplx + 190 UTP C9H11N2O15P3 → GreA_mono_inact + GreB_mono_inact + Mfd_mono_inact + NusA_mono_inact + NusG_mono_inact + Rho_hexa_inact + RpoZ_mono_inact + TU0-6407_DNA_neu + 3 ADP C10H12N5O10P2 + b1281_mRNA + 3 H+ + hRNAP_inact + 3 Phosphate + 722 Diphosphate | several | - | - | -
TU0-6407_DNA_act_bind | TU0-6407_DNA_neu → TU0-6407_DNA_act | several | - | - | -
tscr_ini_TU0-6407 | RNAP_70 + TU0-6407_DNA_act + 4 ATP C10H12N5O13P3 + 3 CTP C9H12N3O14P3 + 3 GTP C10H12N5O14P3 + 6 UTP C9H11N2O15P3 → RpoD_mono_inact + 15 Diphosphate + transcr_ini_TU0-6407_cplx | several | - | - | -
b1281_mRNA_CONV | b1281_mRNA → b1281_mRNA_1 | several | - | - | -
tscr_elo_TU0-6408_ini_rho_dep | GreA_mono + GreB_mono + Mfd_mono + NusA_mono + NusG_mono + Rho_hexa + RpoZ_mono + transcr_ini_TU0-6408_cplx ⇌ transcr_elo_TU0-6408_cplx | several | - | - | -
tscr_elo_term_TU0-6408_rho_dep | 231 ATP C10H12N5O13P3 + 239 CTP C9H12N3O14P3 + 259 GTP C10H12N5O14P3 + 3 H2O + transcr_elo_TU0-6408_cplx + 188 UTP C9H11N2O15P3 → GreA_mono_inact + GreB_mono_inact + Mfd_mono_inact + NusA_mono_inact + NusG_mono_inact + Rho_hexa_inact + RpoZ_mono_inact + TU0-6408_DNA_neu + 3 ADP C10H12N5O10P2 + b1723_v1_mRNA + 3 H+ + hRNAP_inact + 3 Phosphate + 914 Diphosphate | several | - | - | -
TU0-6408_DNA_act_bind | TU0-6408_DNA_neu → TU0-6408_DNA_act | several | - | - | -
tscr_ini_TU0-6408 | RNAP_70 + TU0-6408_DNA_act + 5 ATP C10H12N5O13P3 + 2 CTP C9H12N3O14P3 + 3 GTP C10H12N5O14P3 + 6 UTP C9H11N2O15P3 → RpoD_mono_inact + 15 Diphosphate + transcr_ini_TU0-6408_cplx | several | - | - | -
b1723_v1_mRNA_CONV | b1723_v1_mRNA → b1723_mRNA_1 | several | - | - | -
tscr_elo_TU0-6409_ini_rho_dep | GreA_mono + GreB_mono + Mfd_mono + NusA_mono + NusG_mono + Rho_hexa + RpoZ_mono + transcr_ini_TU0-6409_cplx ⇌ transcr_elo_TU0-6409_cplx | several | - | - | -
tscr_elo_term_TU0-6409_rho_dep | 343 ATP C10H12N5O13P3 + 351 CTP C9H12N3O14P3 + 389 GTP C10H12N5O14P3 + 3 H2O + transcr_elo_TU0-6409_cplx + 320 UTP C9H11N2O15P3 → GreA_mono_inact + GreB_mono_inact + Mfd_mono_inact + NusA_mono_inact + NusG_mono_inact + Rho_hexa_inact + RpoZ_mono_inact + TU0-6409_DNA_neu + 3 ADP C10H12N5O10P2 + b2400_v2_mRNA + 3 H+ + hRNAP_inact + 3 Phosphate + 1400 Diphosphate | several | - | - | -
TU0-6409_DNA_act_bind | TU0-6409_DNA_neu → TU0-6409_DNA_act | several | - | - | -
tscr_ini_TU0-6409 | RNAP_70 + TU0-6409_DNA_act + 9 ATP C10H12N5O13P3 + 3 CTP C9H12N3O14P3 + GTP C10H12N5O14P3 + 3 UTP C9H11N2O15P3 → RpoD_mono_inact + 15 Diphosphate + transcr_ini_TU0-6409_cplx | several | - | - | -
b2400_v2_mRNA_CONV | b2400_v2_mRNA → b2400_mRNA_1 | several | - | - | -
tl_ini_b2400_13_rib | b2400_mRNA_1 + 13 fmet_tRNA_met + 13 H2O + 13 rib_30_ini + 13 rib_50 → 13 IF1_inact + 13 IF2-GDP + 13 IF3_inact + 13 H+ + 13 Phosphate + rib_ini_b2400_13 | several | - | - | -
tl_ini_b2400_1_rib | b2400_mRNA_1 + fmet_tRNA_met + H2O + rib_30_ini + rib_50 → IF1_inact + IF2-GDP + IF3_inact + H+ + Phosphate + rib_ini_b2400_1 | several | - | - | -
tl_ini_b2400_27_rib | b2400_mRNA_1 + 27 fmet_tRNA_met + 27 H2O + 27 rib_30_ini + 27 rib_50 → 27 IF1_inact + 27 IF2-GDP + 27 IF3_inact + 27 H+ + 27 Phosphate + rib_ini_b2400_27 | several | - | - | -
tscr_elo_TU0-6423_ini_rho_dep | GreA_mono + GreB_mono + Mfd_mono + NusA_mono + NusG_mono + Rho_hexa + RpoZ_mono + transcr_ini_TU0-6423_cplx ⇌ transcr_elo_TU0-6423_cplx | several | - | - | -
tscr_elo_term_TU0-6423_rho_dep | 158 ATP C10H12N5O13P3 + 107 CTP C9H12N3O14P3 + 122 GTP C10H12N5O14P3 + 3 H2O + transcr_elo_TU0-6423_cplx + 140 UTP C9H11N2O15P3 → GreA_mono_inact + GreB_mono_inact + Mfd_mono_inact + NusA_mono_inact + NusG_mono_inact + Rho_hexa_inact + RpoZ_mono_inact + TU0-6423_DNA_neu + 3 ADP C10H12N5O10P2 + b1427_mRNA + 3 H+ + hRNAP_inact + 3 Phosphate + 524 Diphosphate | several | - | - | -
TU0-6423_DNA_act_bind | TU0-6423_DNA_neu → TU0-6423_DNA_act | several | - | - | -
tscr_ini_TU0-6423 | RNAP_70 + TU0-6423_DNA_act + 8 ATP C10H12N5O13P3 + 2 CTP C9H12N3O14P3 + 3 GTP C10H12N5O14P3 + 3 UTP C9H11N2O15P3 → RpoD_mono_inact + 15 Diphosphate + transcr_ini_TU0-6423_cplx | several | - | - | -
b1427_mRNA_CONV | b1427_mRNA → b1427_mRNA_1 | several | - | - | -
tl_ini_b1427_10_rib | b1427_mRNA_1 + 10 fmet_tRNA_met + 10 H2O + 10 rib_30_ini + 10 rib_50 → 10 IF1_inact + 10 IF2-GDP + 10 IF3_inact + 10 H+ + 10 Phosphate + rib_ini_b1427_10 | several | - | - | -
tl_ini_b1427_1_rib | b1427_mRNA_1 + fmet_tRNA_met + H2O + rib_30_ini + rib_50 → IF1_inact + IF2-GDP + IF3_inact + H+ + Phosphate + rib_ini_b1427_1 | several | - | - | -
tl_ini_b1427_5_rib | b1427_mRNA_1 + 5 fmet_tRNA_met + 5 H2O + 5 rib_30_ini + 5 rib_50 → 5 IF1_inact + 5 IF2-GDP + 5 IF3_inact + 5 H+ + 5 Phosphate + rib_ini_b1427_5 | several | - | - | -
tscr_elo_TU0-6428_ini_rho_dep | GreA_mono + GreB_mono + Mfd_mono + NusA_mono + NusG_mono + Rho_hexa + RpoZ_mono + transcr_ini_TU0-6428_cplx ⇌ transcr_elo_TU0-6428_cplx | several | - | - | -
tscr_elo_term_TU0-6428_rho_dep | 393 ATP C10H12N5O13P3 + 403 CTP C9H12N3O14P3 + 442 GTP C10H12N5O14P3 + 3 H2O + transcr_elo_TU0-6428_cplx + 387 UTP C9H11N2O15P3 → GreA_mono_inact + GreB_mono_inact + Mfd_mono_inact + NusA_mono_inact + NusG_mono_inact + Rho_hexa_inact + RpoZ_mono_inact + TU0-6428_DNA_neu + 3 ADP C10H12N5O10P2 + b2780_v1_mRNA + 3 H+ + hRNAP_inact + 3 Phosphate + 1622 Diphosphate | several | - | - | -
TU0-6428_DNA_act_bind | TU0-6428_DNA_neu → TU0-6428_DNA_act | several | - | - | -
tscr_ini_TU0-6428 | RNAP_70 + TU0-6428_DNA_act + 8 ATP C10H12N5O13P3 + 3 CTP C9H12N3O14P3 + 2 GTP C10H12N5O14P3 + 3 UTP C9H11N2O15P3 → RpoD_mono_inact + 15 Diphosphate + transcr_ini_TU0-6428_cplx | several | - | - | -
b2780_v1_mRNA_CONV | b2780_v1_mRNA → b2780_mRNA_1 | several | - | - | -
tscr_elo_TU0-6441_ini_rho_dep | GreA_mono + GreB_mono + Mfd_mono + NusA_mono + NusG_mono + Rho_hexa + RpoZ_mono + transcr_ini_TU0-6441_cplx ⇌ transcr_elo_TU0-6441_cplx | several | - | - | -
tscr_elo_term_TU0-6441_rho_dep | 624 ATP C10H12N5O13P3 + 633 CTP C9H12N3O14P3 + 769 GTP C10H12N5O14P3 + 3 H2O + transcr_elo_TU0-6441_cplx + 592 UTP C9H11N2O15P3 → GreA_mono_inact + GreB_mono_inact + Mfd_mono_inact + NusA_mono_inact + NusG_mono_inact + Rho_hexa_inact + RpoZ_mono_inact + TU0-6441_DNA_neu + 3 ADP C10H12N5O10P2 + b2697_mRNA + 3 H+ + hRNAP_inact + 3 Phosphate + 2615 Diphosphate | several | - | - | -
TU0-6441_DNA_act_bind | TU0-6441_DNA_neu → TU0-6441_DNA_act | several | - | - | -
tscr_ini_TU0-6441 | RNAP_70 + TU0-6441_DNA_act + 6 ATP C10H12N5O13P3 + 4 CTP C9H12N3O14P3 + 5 GTP C10H12N5O14P3 + UTP C9H11N2O15P3 → RpoD_mono_inact + 15 Diphosphate + transcr_ini_TU0-6441_cplx | several | - | - | -
b2697_mRNA_CONV | b2697_mRNA → b2697_mRNA_1 | several | - | - | -
tscr_elo_TU0-6443_ini_rho_dep | GreA_mono + GreB_mono + Mfd_mono + NusA_mono + NusG_mono + Rho_hexa + RpoZ_mono + transcr_ini_TU0-6443_cplx ⇌ transcr_elo_TU0-6443_cplx | several | - | - | -
tscr_elo_term_TU0-6443_rho_dep | 196 ATP C10H12N5O13P3 + 201 CTP C9H12N3O14P3 + 230 GTP C10H12N5O14P3 + 3 H2O + transcr_elo_TU0-6443_cplx + 185 UTP C9H11N2O15P3 → GreA_mono_inact + GreB_mono_inact + Mfd_mono_inact + NusA_mono_inact + NusG_mono_inact + Rho_hexa_inact + RpoZ_mono_inact + TU0-6443_DNA_neu + 3 ADP C10H12N5O10P2 + b0166_mRNA + 3 H+ + hRNAP_inact + 3 Phosphate + 809 Diphosphate | several | - | - | -
TU0-6443_DNA_act_bind | TU0-6443_DNA_neu → TU0-6443_DNA_act | several | - | - | -
tscr_ini_TU0-6443 | RNAP_70 + TU0-6443_DNA_act + 6 ATP C10H12N5O13P3 + 3 CTP C9H12N3O14P3 + 4 GTP C10H12N5O14P3 + 3 UTP C9H11N2O15P3 → RpoD_mono_inact + 15 Diphosphate + transcr_ini_TU0-6443_cplx | several | - | - | -
b0166_mRNA_CONV | b0166_mRNA → b0166_mRNA_1 | several | - | - | -
tscr_elo_TU0-6444_ini_rho_dep | GreA_mono + GreB_mono + Mfd_mono + NusA_mono + NusG_mono + Rho_hexa + RpoZ_mono + transcr_ini_TU0-6444_cplx ⇌ transcr_elo_TU0-6444_cplx | several | - | - | -
tscr_elo_term_TU0-6444_rho_dep | 419 ATP C10H12N5O13P3 + 422 CTP C9H12N3O14P3 + 421 GTP C10H12N5O14P3 + 3 H2O + transcr_elo_TU0-6444_cplx + 375 UTP C9H11N2O15P3 → GreA_mono_inact + GreB_mono_inact + Mfd_mono_inact + NusA_mono_inact + NusG_mono_inact + Rho_hexa_inact + RpoZ_mono_inact + TU0-6444_DNA_neu + 3 ADP C10H12N5O10P2 + b4025_mRNA + 3 H+ + hRNAP_inact + 3 Phosphate + 1634 Diphosphate | several | - | - | -
TU0-6444_DNA_act_bind | TU0-6444_DNA_neu → TU0-6444_DNA_act | several | - | - | -
tscr_ini_TU0-6444 | RNAP_70 + TU0-6444_DNA_act + 9 ATP C10H12N5O13P3 + 3 CTP C9H12N3O14P3 + GTP C10H12N5O14P3 + 3 UTP C9H11N2O15P3 → RpoD_mono_inact + 15 Diphosphate + transcr_ini_TU0-6444_cplx | several | - | - | -
b4025_mRNA_CONV | b4025_mRNA → b4025_mRNA_1 | several | - | - | -
tscr_elo_TU0-6481_ini_rho_dep | GreA_mono + GreB_mono + Mfd_mono + NusA_mono + NusG_mono + Rho_hexa + RpoZ_mono + transcr_ini_TU0-6481_cplx ⇌ transcr_elo_TU0-6481_cplx | several | - | - | -
tscr_elo_term_TU0-6481_rho_dep | 171 ATP C10H12N5O13P3 + 151 CTP C9H12N3O14P3 + 176 GTP C10H12N5O14P3 + 3 H2O + transcr_elo_TU0-6481_cplx + 134 UTP C9H11N2O15P3 → GreA_mono_inact + GreB_mono_inact + Mfd_mono_inact + NusA_mono_inact + NusG_mono_inact + Rho_hexa_inact + RpoZ_mono_inact + TU0-6481_DNA_neu + 3 ADP C10H12N5O10P2 + b0474_mRNA + 3 H+ + hRNAP_inact + 3 Phosphate + 629 Diphosphate | several | - | - | -
TU0-6481_DNA_act_bind | TU0-6481_DNA_neu → TU0-6481_DNA_act | several | - | - | -
tscr_ini_TU0-6481 | RNAP_70 + TU0-6481_DNA_act + 3 ATP C10H12N5O13P3 + 4 CTP C9H12N3O14P3 + 3 GTP C10H12N5O14P3 + 6 UTP C9H11N2O15P3 → RpoD_mono_inact + 15 Diphosphate + transcr_ini_TU0-6481_cplx | several | - | - | -
b0474_mRNA_CONV | b0474_mRNA → b0474_mRNA_1 | several | - | - | -
tscr_elo_TU0-6482_ini_rho_dep | GreA_mono + GreB_mono + Mfd_mono + NusA_mono + NusG_mono + Rho_hexa + RpoZ_mono + transcr_ini_TU0-6482_cplx ⇌ transcr_elo_TU0-6482_cplx | several | - | - | -
tscr_elo_term_TU0-6482_rho_dep | 288 ATP C10H12N5O13P3 + 304 CTP C9H12N3O14P3 + 314 GTP C10H12N5O14P3 + 3 H2O + transcr_elo_TU0-6482_cplx + 272 UTP C9H11N2O15P3 → GreA_mono_inact + GreB_mono_inact + Mfd_mono_inact + NusA_mono_inact + NusG_mono_inact + Rho_hexa_inact + RpoZ_mono_inact + TU0-6482_DNA_neu + 3 ADP C10H12N5O10P2 + b0928_mRNA + 3 H+ + hRNAP_inact + 3 Phosphate + 1175 Diphosphate | several | - | - | -
TU0-6482_DNA_act_bind | TU0-6482_DNA_neu → TU0-6482_DNA_act | several | - | - | -
tscr_ini_TU0-6482 | RNAP_70 + TU0-6482_DNA_act + 6 ATP C10H12N5O13P3 + CTP C9H12N3O14P3 + 3 GTP C10H12N5O14P3 + 6 UTP C9H11N2O15P3 → RpoD_mono_inact + 15 Diphosphate + transcr_ini_TU0-6482_cplx | several | - | - | -
b0928_mRNA_CONV | b0928_mRNA → b0928_mRNA_1 | several | - | - | -
tscr_elo_TU0-6501_ini_rho_dep | GreA_mono + GreB_mono + Mfd_mono + NusA_mono + NusG_mono + Rho_hexa + RpoZ_mono + transcr_ini_TU0-6501_cplx ⇌ transcr_elo_TU0-6501_cplx | several | - | - | -
tscr_elo_term_TU0-6501_rho_dep | 191 ATP C10H12N5O13P3 + 202 CTP C9H12N3O14P3 + 231 GTP C10H12N5O14P3 + 3 H2O + transcr_elo_TU0-6501_cplx + 185 UTP C9H11N2O15P3 → GreA_mono_inact + GreB_mono_inact + Mfd_mono_inact + NusA_mono_inact + NusG_mono_inact + Rho_hexa_inact + RpoZ_mono_inact + TU0-6501_DNA_neu + 3 ADP C10H12N5O10P2 + b3607_mRNA + 3 H+ + hRNAP_inact + 3 Phosphate + 806 Diphosphate | several | - | - | -
TU0-6501_DNA_act_bind | TU0-6501_DNA_neu → TU0-6501_DNA_act | several | - | - | -
tscr_ini_TU0-6501 | RNAP_70 + TU0-6501_DNA_act + 5 ATP C10H12N5O13P3 + 2 CTP C9H12N3O14P3 + 5 GTP C10H12N5O14P3 + 4 UTP C9H11N2O15P3 → RpoD_mono_inact + 15 Diphosphate + transcr_ini_TU0-6501_cplx | several | - | - | -
b3607_mRNA_CONV | b3607_mRNA → b3607_mRNA_1 | several | - | - | -
tl_ini_b3607_16_rib | b3607_mRNA_1 + 16 fmet_tRNA_met + 16 H2O + 16 rib_30_ini + 16 rib_50 → 16 IF1_inact + 16 IF2-GDP + 16 IF3_inact + 16 H+ + 16 Phosphate + rib_ini_b3607_16 | several | - | - | -
tl_ini_b3607_1_rib | b3607_mRNA_1 + fmet_tRNA_met + H2O + rib_30_ini + rib_50 → IF1_inact + IF2-GDP + IF3_inact + H+ + Phosphate + rib_ini_b3607_1 | several | - | - | -
tl_ini_b3607_8_rib | b3607_mRNA_1 + 8 fmet_tRNA_met + 8 H2O + 8 rib_30_ini + 8 rib_50 → 8 IF1_inact + 8 IF2-GDP + 8 IF3_inact + 8 H+ + 8 Phosphate + rib_ini_b3607_8 | several | - | - | -
tscr_elo_TU0-6504_ini | GreA_mono + GreB_mono + Mfd_mono + NusA_mono + NusG_mono + RpoZ_mono + transcr_ini_TU0-6504_cplx ⇌ transcr_elo_TU0-6504_cplx | several | - | - | -
tscr_elo_term_TU0-6504 | 409 ATP C10H12N5O13P3 + 422 CTP C9H12N3O14P3 + 444 GTP C10H12N5O14P3 + transcr_elo_TU0-6504_cplx + 374 UTP C9H11N2O15P3 → GreA_mono_inact + GreB_mono_inact + Mfd_mono_inact + NusA_mono_inact + NusG_mono_inact + RpoZ_mono_inact + TU0-6504_DNA_neu + b0680_mRNA + hRNAP_inact + 1649 Diphosphate | several | - | - | -
TU0-6504_DNA_act_bind | TU0-6504_DNA_neu → TU0-6504_DNA_act | several | - | - | -
tscr_ini_TU0-6504 | RNAP_70 + TU0-6504_DNA_act + 6 ATP C10H12N5O13P3 + CTP C9H12N3O14P3 + 7 GTP C10H12N5O14P3 + 2 UTP C9H11N2O15P3 → RpoD_mono_inact + 15 Diphosphate + transcr_ini_TU0-6504_cplx | several | - | - | -
b0680_mRNA_CONV | b0680_mRNA → b0680_mRNA_1 | several | - | - | -
tscr_elo_TU0-6510_ini_rho_dep | GreA_mono + GreB_mono + Mfd_mono + NusA_mono + NusG_mono + Rho_hexa + RpoZ_mono + transcr_ini_TU0-6510_cplx ⇌ transcr_elo_TU0-6510_cplx | several | - | - | -
tscr_elo_term_TU0-6510_rho_dep | 647 ATP C10H12N5O13P3 + 741 CTP C9H12N3O14P3 + 731 GTP C10H12N5O14P3 + 3 H2O + transcr_elo_TU0-6510_cplx + 520 UTP C9H11N2O15P3 → GreA_mono_inact + GreB_mono_inact + Mfd_mono_inact + NusA_mono_inact + NusG_mono_inact + Rho_hexa_inact + RpoZ_mono_inact + TU0-6510_DNA_neu + 3 ADP C10H12N5O10P2 + b3956_mRNA + 3 H+ + hRNAP_inact + 3 Phosphate + 2636 Diphosphate | several | - | - | -
TU0-6510_DNA_act_bind | TU0-6510_DNA_neu → TU0-6510_DNA_act | several | - | - | -
tscr_ini_TU0-6510 | RNAP_70 + TU0-6510_DNA_act + 8 ATP C10H12N5O13P3 + 2 CTP C9H12N3O14P3 + 2 GTP C10H12N5O14P3 + 4 UTP C9H11N2O15P3 → RpoD_mono_inact + 15 Diphosphate + transcr_ini_TU0-6510_cplx | several | - | - | -
b3956_mRNA_CONV | b3956_mRNA → b3956_mRNA_1 | several | - | - | -
tscr_elo_TU0-6512_ini | GreA_mono + GreB_mono + Mfd_mono + NusA_mono + NusG_mono + RpoZ_mono + transcr_ini_TU0-6512_cplx ⇌ transcr_elo_TU0-6512_cplx | several | - | - | -
tscr_elo_term_TU0-6512 | 2786 ATP C10H12N5O13P3 + 2795 CTP C9H12N3O14P3 + 3027 GTP C10H12N5O14P3 + transcr_elo_TU0-6512_cplx + 2503 UTP C9H11N2O15P3 → GreA_mono_inact + GreB_mono_inact + Mfd_mono_inact + NusA_mono_inact + NusG_mono_inact + RpoZ_mono_inact + TU0-6512_DNA_neu + TU0-6512_mRNA + hRNAP_inact + 11111 Diphosphate | several | - | - | -
TU0-6512_DNA_act_bind | TU0-6512_DNA_neu → TU0-6512_DNA_act | several | - | - | -
tscr_ini_TU0-6512 | RNAP_70 + TU0-6512_DNA_act + 7 ATP C10H12N5O13P3 + 2 CTP C9H12N3O14P3 + 4 GTP C10H12N5O14P3 + 3 UTP C9H11N2O15P3 → RpoD_mono_inact + 15 Diphosphate + transcr_ini_TU0-6512_cplx | several | - | - | -
TU0-6512_cleavage_cplx | RNase_III_dim + TU0-6512_mRNA ⇌ TU0-6512_mRNA_cleav_cplx | several | - | - | -
TU0-6512_cleavage | TU0-6512_mRNA_cleav_cplx + 881 H2O → RNase_III_dim_inact + 221 AMP C10H12N5O7P + b3983_mRNA + b3984_mRNA + b3985_v1_mRNA + b3986_v2_mRNA + b3987_v2_mRNA + b3988_v2_mRNA + 201 CMP C9H12N3O8P + 215 GMP C10H12N5O8P + 881 H+ + 239 UMP C9H11N2O9P | several | - | - | -
b3983_mRNA_CONV | b3983_mRNA → b3983_mRNA_1 | several | - | - | -
tl_ini_b3983_1_rib | b3983_mRNA_1 + fmet_tRNA_met + H2O + rib_30_ini + rib_50 → IF1_inact + IF2-GDP + IF3_inact + H+ + Phosphate + rib_ini_b3983_1 | several | - | - | -
tl_ini_b3983_4_rib | b3983_mRNA_1 + 4 fmet_tRNA_met + 4 H2O + 4 rib_30_ini + 4 rib_50 → 4 IF1_inact + 4 IF2-GDP + 4 IF3_inact + 4 H+ + 4 Phosphate + rib_ini_b3983_4 | several | - | - | -
tl_ini_b3983_8_rib | b3983_mRNA_1 + 8 fmet_tRNA_met + 8 H2O + 8 rib_30_ini + 8 rib_50 → 8 IF1_inact + 8 IF2-GDP + 8 IF3_inact + 8 H+ + 8 Phosphate + rib_ini_b3983_8 | several | - | - | -
b3984_mRNA_CONV | b3984_mRNA → b3984_mRNA_1 | several | - | - | -
tl_ini_b3984_13_rib | b3984_mRNA_1 + 13 fmet_tRNA_met + 13 H2O + 13 rib_30_ini + 13 rib_50 → 13 IF1_inact + 13 IF2-GDP + 13 IF3_inact + 13 H+ + 13 Phosphate + rib_ini_b3984_13 | several | - | - | -
tl_ini_b3984_1_rib | b3984_mRNA_1 + fmet_tRNA_met + H2O + rib_30_ini + rib_50 → IF1_inact + IF2-GDP + IF3_inact + H+ + Phosphate + rib_ini_b3984_1 | several | - | - | -
tl_ini_b3984_6_rib | b3984_mRNA_1 + 6 fmet_tRNA_met + 6 H2O + 6 rib_30_ini + 6 rib_50 → 6 IF1_inact + 6 IF2-GDP + 6 IF3_inact + 6 H+ + 6 Phosphate + rib_ini_b3984_6 | several | - | - | -
b3985_v1_mRNA_CONV | b3985_v1_mRNA → b3985_mRNA_1 | several | - | - | -
tl_ini_b3985_1_rib | b3985_mRNA_1 + fmet_tRNA_met + H2O + rib_30_ini + rib_50 → IF1_inact + IF2-GDP + IF3_inact + H+ + Phosphate + rib_ini_b3985_1 | several | - | - | -
tl_ini_b3985_4_rib | b3985_mRNA_1 + 4 fmet_tRNA_met + 4 H2O + 4 rib_30_ini + 4 rib_50 → 4 IF1_inact + 4 IF2-GDP + 4 IF3_inact + 4 H+ + 4 Phosphate + rib_ini_b3985_4 | several | - | - | -
tl_ini_b3985_9_rib | b3985_mRNA_1 + 9 fmet_tRNA_met + 9 H2O + 9 rib_30_ini + 9 rib_50 → 9 IF1_inact + 9 IF2-GDP + 9 IF3_inact + 9 H+ + 9 Phosphate + rib_ini_b3985_9 | several | - | - | -
b3986_v2_mRNA_CONV | b3986_v2_mRNA → b3986_mRNA_1 | several | - | - | -
tl_ini_b3986_1_rib | b3986_mRNA_1 + fmet_tRNA_met + H2O + rib_30_ini + rib_50 → IF1_inact + IF2-GDP + IF3_inact + H+ + Phosphate + rib_ini_b3986_1 | several | - | - | -
tl_ini_b3986_3_rib | b3986_mRNA_1 + 3 fmet_tRNA_met + 3 H2O + 3 rib_30_ini + 3 rib_50 → 3 IF1_inact + 3 IF2-GDP + 3 IF3_inact + 3 H+ + 3 Phosphate + rib_ini_b3986_3 | several | - | - | -
tl_ini_b3986_7_rib | b3986_mRNA_1 + 7 fmet_tRNA_met + 7 H2O + 7 rib_30_ini + 7 rib_50 → 7 IF1_inact + 7 IF2-GDP + 7 IF3_inact + 7 H+ + 7 Phosphate + rib_ini_b3986_7 | several | - | - | -
b3987_v2_mRNA_CONV | b3987_v2_mRNA → b3987_mRNA_1 | several | - | - | -
tl_ini_b3987_1_rib | b3987_mRNA_1 + fmet_tRNA_met + H2O + rib_30_ini + rib_50 → IF1_inact + IF2-GDP + IF3_inact + H+ + Phosphate + rib_ini_b3987_1 | several | - | - | -
tl_ini_b3987_39_rib | b3987_mRNA_1 + 39 fmet_tRNA_met + 39 H2O + 39 rib_30_ini + 39 rib_50 → 39 IF1_inact + 39 IF2-GDP + 39 IF3_inact + 39 H+ + 39 Phosphate + rib_ini_b3987_39 | several | - | - | -
tl_ini_b3987_78_rib | b3987_mRNA_1 + 78 fmet_tRNA_met + 78 H2O + 78 rib_30_ini + 78 rib_50 → 78 IF1_inact + 78 IF2-GDP + 78 IF3_inact + 78 H+ + 78 Phosphate + rib_ini_b3987_78 | several | - | - | -
b3988_v2_mRNA_CONV | b3988_v2_mRNA → b3988_mRNA_1 | several | - | - | -
tl_ini_b3988_1_rib | b3988_mRNA_1 + fmet_tRNA_met + H2O + rib_30_ini + rib_50 → IF1_inact + IF2-GDP + IF3_inact + H+ + Phosphate + rib_ini_b3988_1 | several | - | - | -
tl_ini_b3988_41_rib | b3988_mRNA_1 + 41 fmet_tRNA_met + 41 H2O + 41 rib_30_ini + 41 rib_50 → 41 IF1_inact + 41 IF2-GDP + 41 IF3_inact + 41 H+ + 41 Phosphate + rib_ini_b3988_41 | several | - | - | -
tl_ini_b3988_82_rib | b3988_mRNA_1 + 82 fmet_tRNA_met + 82 H2O + 82 rib_30_ini + 82 rib_50 → 82 IF1_inact + 82 IF2-GDP + 82 IF3_inact + 82 H+ + 82 Phosphate + rib_ini_b3988_82 | several | - | - | -
tscr_elo_TU0-6514_ini_rho_dep | GreA_mono + GreB_mono + Mfd_mono + NusA_mono + NusG_mono + Rho_hexa + RpoZ_mono + transcr_ini_TU0-6514_cplx ⇌ transcr_elo_TU0-6514_cplx | several | - | - | -
tscr_elo_term_TU0-6514_rho_dep | 518 ATP C10H12N5O13P3 + 619 CTP C9H12N3O14P3 + 753 GTP C10H12N5O14P3 + 3 H2O + transcr_elo_TU0-6514_cplx + 497 UTP C9H11N2O15P3 → GreA_mono_inact + GreB_mono_inact + Mfd_mono_inact + NusA_mono_inact + NusG_mono_inact + Rho_hexa_inact + RpoZ_mono_inact + TU0-6514_DNA_neu + TU0-6514_mRNA + 3 ADP C10H12N5O10P2 + 3 H+ + hRNAP_inact + 3 Phosphate + 2384 Diphosphate | several | - | - | -
TU0-6514_DNA_act_bind | TU0-6514_DNA_neu → TU0-6514_DNA_act | several | - | - | -
tscr_ini_TU0-6514 | RNAP_70 + TU0-6514_DNA_act + 5 ATP C10H12N5O13P3 + 5 CTP C9H12N3O14P3 + GTP C10H12N5O14P3 + 5 UTP C9H11N2O15P3 → RpoD_mono_inact + 15 Diphosphate + transcr_ini_TU0-6514_cplx | several | - | - | -
TU0-6514_cleavage_cplx | RNase_III_dim + TU0-6514_mRNA ⇌ TU0-6514_mRNA_cleav_cplx | several | - | - | -
TU0-6514_cleavage | TU0-6514_mRNA_cleav_cplx + 49 H2O → RNase_III_dim_inact + 9 AMP C10H12N5O7P + b4388_mRNA + b4389_mRNA + 18 CMP C9H12N3O8P + 13 GMP C10H12N5O8P + 49 H+ + 8 UMP C9H11N2O9P | several | - | - | -
b4388_mRNA_CONV | b4388_mRNA → b4388_mRNA_1 | several | - | - | -
b4389_mRNA_CONV | b4389_mRNA → b4389_mRNA_1 | several | - | - | -
tscr_elo_TU0-6550_ini_rho_dep | GreA_mono + GreB_mono + Mfd_mono + NusA_mono + NusG_mono + Rho_hexa + RpoZ_mono + transcr_ini_TU0-6550_cplx ⇌ transcr_elo_TU0-6550_cplx | several | - | - | -
tscr_elo_term_TU0-6550_rho_dep | 343 ATP C10H12N5O13P3 + 351 CTP C9H12N3O14P3 + 389 GTP C10H12N5O14P3 + 3 H2O + transcr_elo_TU0-6550_cplx + 320 UTP C9H11N2O15P3 → GreA_mono_inact + GreB_mono_inact + Mfd_mono_inact + NusA_mono_inact + NusG_mono_inact + Rho_hexa_inact + RpoZ_mono_inact + TU0-6550_DNA_neu + 3 ADP C10H12N5O10P2 + b2400_v1_mRNA + 3 H+ + hRNAP_inact + 3 Phosphate + 1400 Diphosphate | several | - | - | -
TU0-6550_DNA_act_bind | TU0-6550_DNA_neu → TU0-6550_DNA_act | several | - | - | -
tscr_ini_TU0-6550 | RNAP_70 + TU0-6550_DNA_act + 9 ATP C10H12N5O13P3 + 3 CTP C9H12N3O14P3 + GTP C10H12N5O14P3 + 3 UTP C9H11N2O15P3 → RpoD_mono_inact + 15 Diphosphate + transcr_ini_TU0-6550_cplx | several | - | - | -
b2400_v1_mRNA_CONV | b2400_v1_mRNA → b2400_mRNA_1 | several | - | - | -
tscr_elo_TU0-6551_ini_rho_dep | GreA_mono + GreB_mono + Mfd_mono + NusA_mono + NusG_mono + Rho_hexa + RpoZ_mono + transcr_ini_TU0-6551_cplx ⇌ transcr_elo_TU0-6551_cplx | several | - | - | -
tscr_elo_term_TU0-6551_rho_dep | 343 ATP C10H12N5O13P3 + 351 CTP C9H12N3O14P3 + 389 GTP C10H12N5O14P3 + 3 H2O + transcr_elo_TU0-6551_cplx + 320 UTP C9H11N2O15P3 → GreA_mono_inact + GreB_mono_inact + Mfd_mono_inact + NusA_mono_inact + NusG_mono_inact + Rho_hexa_inact + RpoZ_mono_inact + TU0-6551_DNA_neu + 3 ADP C10H12N5O10P2 + b2400_mRNA + 3 H+ + hRNAP_inact + 3 Phosphate + 1400 Diphosphate | several | - | - | -
TU0-6551_DNA_act_bind | TU0-6551_DNA_neu → TU0-6551_DNA_act | several | - | - | -
tscr_ini_TU0-6551 | RNAP_70 + TU0-6551_DNA_act + 9 ATP C10H12N5O13P3 + 3 CTP C9H12N3O14P3 + GTP C10H12N5O14P3 + 3 UTP C9H11N2O15P3 → RpoD_mono_inact + 15 Diphosphate + transcr_ini_TU0-6551_cplx | several | - | - | -
b2400_mRNA_CONV | b2400_mRNA → b2400_mRNA_1 | several | - | - | -
tscr_elo_TU0-6552_ini_rho_dep | GreA_mono + GreB_mono + Mfd_mono + NusA_mono + NusG_mono + Rho_hexa + RpoZ_mono + transcr_ini_TU0-6552_cplx ⇌ transcr_elo_TU0-6552_cplx | several | - | - | -
tscr_elo_term_TU0-6552_rho_dep | 291 ATP C10H12N5O13P3 + 350 CTP C9H12N3O14P3 + 372 GTP C10H12N5O14P3 + 3 H2O + transcr_elo_TU0-6552_cplx + 324 UTP C9H11N2O15P3 → GreA_mono_inact + GreB_mono_inact + Mfd_mono_inact + NusA_mono_inact + NusG_mono_inact + Rho_hexa_inact + RpoZ_mono_inact + TU0-6552_DNA_neu + 3 ADP C10H12N5O10P2 + b4024_v1_mRNA + 3 H+ + hRNAP_inact + 3 Phosphate + 1334 Diphosphate | several | - | - | -
TU0-6552_DNA_act_bind | TU0-6552_DNA_neu → TU0-6552_DNA_act | several | - | - | -
tscr_ini_TU0-6552 | RNAP_70 + TU0-6552_DNA_act + 4 ATP C10H12N5O13P3 + CTP C9H12N3O14P3 + 4 GTP C10H12N5O14P3 + 7 UTP C9H11N2O15P3 → RpoD_mono_inact + 15 Diphosphate + transcr_ini_TU0-6552_cplx | several | - | - | -
b4024_v1_mRNA_CONV | b4024_v1_mRNA → b4024_mRNA_1 | several | - | - | -
tscr_elo_TU0-6553_ini_rho_dep | GreA_mono + GreB_mono + Mfd_mono + NusA_mono + NusG_mono + Rho_hexa + RpoZ_mono + transcr_ini_TU0-6553_cplx ⇌ transcr_elo_TU0-6553_cplx | several | - | - | -
tscr_elo_term_TU0-6553_rho_dep | 291 ATP C10H12N5O13P3 + 350 CTP C9H12N3O14P3 + 372 GTP C10H12N5O14P3 + 3 H2O + transcr_elo_TU0-6553_cplx + 324 UTP C9H11N2O15P3 → GreA_mono_inact + GreB_mono_inact + Mfd_mono_inact + NusA_mono_inact + NusG_mono_inact + Rho_hexa_inact + RpoZ_mono_inact + TU0-6553_DNA_neu + 3 ADP C10H12N5O10P2 + b4024_mRNA + 3 H+ + hRNAP_inact + 3 Phosphate + 1334 Diphosphate | several | - | - | -
TU0-6553_DNA_act_bind | TU0-6553_DNA_neu → TU0-6553_DNA_act | several | - | - | -
tscr_ini_TU0-6553 | RNAP_70 + TU0-6553_DNA_act + 4 ATP C10H12N5O13P3 + CTP C9H12N3O14P3 + 4 GTP C10H12N5O14P3 + 7 UTP C9H11N2O15P3 → RpoD_mono_inact + 15 Diphosphate + transcr_ini_TU0-6553_cplx | several | - | - | -
b4024_mRNA_CONV | b4024_mRNA → b4024_mRNA_1 | several | - | - | -
tscr_elo_TU0-6557_ini_rho_dep | GreA_mono + GreB_mono + Mfd_mono + NusA_mono + NusG_mono + Rho_hexa + RpoZ_mono + transcr_ini_TU0-6557_cplx ⇌ transcr_elo_TU0-6557_cplx | several | - | - | -
tscr_elo_term_TU0-6557_rho_dep | 393 ATP C10H12N5O13P3 + 403 CTP C9H12N3O14P3 + 442 GTP C10H12N5O14P3 + 3 H2O + transcr_elo_TU0-6557_cplx + 387 UTP C9H11N2O15P3 → GreA_mono_inact + GreB_mono_inact + Mfd_mono_inact + NusA_mono_inact + NusG_mono_inact + Rho_hexa_inact + RpoZ_mono_inact + TU0-6557_DNA_neu + 3 ADP C10H12N5O10P2 + b2780_mRNA + 3 H+ + hRNAP_inact + 3 Phosphate + 1622 Diphosphate | several | - | - | -
TU0-6557_DNA_act_bind | TU0-6557_DNA_neu → TU0-6557_DNA_act | several | - | - | -
tscr_ini_TU0-6557 | RNAP_70 + TU0-6557_DNA_act + 8 ATP C10H12N5O13P3 + 3 CTP C9H12N3O14P3 + 2 GTP C10H12N5O14P3 + 3 UTP C9H11N2O15P3 → RpoD_mono_inact + 15 Diphosphate + transcr_ini_TU0-6557_cplx | several | - | - | -
b2780_mRNA_CONV | b2780_mRNA → b2780_mRNA_1 | several | - | - | -
tscr_elo_TU0-6562_ini | GreA_mono + GreB_mono + Mfd_mono + NusA_mono + NusG_mono + RpoZ_mono + transcr_ini_TU0-6562_cplx ⇌ transcr_elo_TU0-6562_cplx | several | - | - | -
tscr_elo_term_TU0-6562 | 407 ATP C10H12N5O13P3 + 439 CTP C9H12N3O14P3 + 491 GTP C10H12N5O14P3 + transcr_elo_TU0-6562_cplx + 366 UTP C9H11N2O15P3 → GreA_mono_inact + GreB_mono_inact + Mfd_mono_inact + NusA_mono_inact + NusG_mono_inact + RpoZ_mono_inact + TU0-6562_DNA_neu + b0194_mRNA + hRNAP_inact + 1703 Diphosphate | several | - | - | -
TU0-6562_DNA_act_bind | TU0-6562_DNA_neu → TU0-6562_DNA_act | several | - | - | -
tscr_ini_TU0-6562 | RNAP_70 + TU0-6562_DNA_act + 5 ATP C10H12N5O13P3 + 4 CTP C9H12N3O14P3 + 3 GTP C10H12N5O14P3 + 4 UTP C9H11N2O15P3 → RpoD_mono_inact + 15 Diphosphate + transcr_ini_TU0-6562_cplx | several | - | - | -
b0194_mRNA_CONV | b0194_mRNA → b0194_mRNA_1 | several | - | - | -
tl_ini_b0194_16_rib | b0194_mRNA_1 + 16 fmet_tRNA_met + 16 H2O + 16 rib_30_ini + 16 rib_50 → 16 IF1_inact + 16 IF2-GDP + 16 IF3_inact + 16 H+ + 16 Phosphate + rib_ini_b0194_16 | several | - | - | -
tl_ini_b0194_1_rib | b0194_mRNA_1 + fmet_tRNA_met + H2O + rib_30_ini + rib_50 → IF1_inact + IF2-GDP + IF3_inact + H+ + Phosphate + rib_ini_b0194_1 | several | - | - | -
tl_ini_b0194_33_rib | b0194_mRNA_1 + 33 fmet_tRNA_met + 33 H2O + 33 rib_30_ini + 33 rib_50 → 33 IF1_inact + 33 IF2-GDP + 33 IF3_inact + 33 H+ + 33 Phosphate + rib_ini_b0194_33 | several | - | - | -
tscr_elo_TU0-6626_ini | GreA_mono + GreB_mono + Mfd_mono + NusA_mono + NusG_mono + RpoZ_mono + transcr_ini_TU0-6626_cplx ⇌ transcr_elo_TU0-6626_cplx | several | - | - | -
tscr_elo_term_TU0-6626 | 963 ATP C10H12N5O13P3 + 995 CTP C9H12N3O14P3 + 1143 GTP C10H12N5O14P3 + transcr_elo_TU0-6626_cplx + 901 UTP C9H11N2O15P3 → GreA_mono_inact + GreB_mono_inact + Mfd_mono_inact + NusA_mono_inact + NusG_mono_inact + RpoZ_mono_inact + TU0-6626_DNA_neu + TU0-6626_mRNA + hRNAP_inact + 4002 Diphosphate | several | - | - | -
TU0-6626_DNA_act_bind | TU0-6626_DNA_neu → TU0-6626_DNA_act | several | - | - | -
tscr_ini_TU0-6626 | RNAP_70 + TU0-6626_DNA_act + 4 ATP C10H12N5O13P3 + 2 CTP C9H12N3O14P3 + 3 GTP C10H12N5O14P3 + 7 UTP C9H11N2O15P3 → RpoD_mono_inact + 15 Diphosphate + transcr_ini_TU0-6626_cplx | several | - | - | -
TU0-6626_cleavage_cplx | RNase_III_dim + TU0-6626_mRNA ⇌ TU0-6626_mRNA_cleav_cplx | several | - | - | -
TU0-6626_cleavage | TU0-6626_mRNA_cleav_cplx + 304 H2O → RNase_III_dim_inact + 96 AMP C10H12N5O7P + b1712_v1_mRNA + b1713_mRNA + b1714_mRNA + b1715_v2_mRNA + 67 CMP C9H12N3O8P + 82 GMP C10H12N5O8P + 304 H+ + 56 UMP C9H11N2O9P | several | - | - | -
b1712_v1_mRNA_CONV | b1712_v1_mRNA → b1712_mRNA_1 | several | - | - | -
tl_ini_b1712_1_rib | b1712_mRNA_1 + fmet_tRNA_met + H2O + rib_30_ini + rib_50 → IF1_inact + IF2-GDP + IF3_inact + H+ + Phosphate + rib_ini_b1712_1 | several | - | - | -